Gut microbiome atlas model msp_0506: Reactions with no subsystem (part 3 of 3)
Organism: Dorea formicigenerans (metagenomic species pangenome msp_0506)
459 reactions.

309. diacylglycerol kinase (n-C18:0) (rxn08299), EC 2.7.1.107
   ATP + 1,2-Diacyl-sn-glycerol dioctadecanoyl -> ADP + 1,2-dioctadecanoyl-sn-glycerol 3-phosphate  (cytosol)

310. diacylglycerol kinase (n-C18:1) (rxn08300), EC 2.7.1.107
   ATP + 1,2-Diacyl-sn-glycerol dioctadec-11-enoyl -> ADP + 1,2-dioctadec-11-enoyl-sn-glycerol 3-phosphate  (cytosol)

311. enoyl-[acyl-carrier-protein] reductase (NADH) (n-C12:1) (rxn08386), EC 1.3.1.9
   NADH + H+ + trans-3-cis-5-dodecenoyl-[acyl-carrier protein] -> NAD + cis-dodec-5-enoyl-[acyl-carrier protein]  (cytosol)

312. enoyl-[acyl-carrier-protein] reductase (NADH) (n-C14:1) (rxn08390), EC 1.3.1.9
   NADH + H+ + trans-3-cis-7-myristoleoyl-[acyl-carrier protein] -> NAD + Tetradecenoyl-ACP  (cytosol)

313. fatty-acyl-ACP hydrolase (rxn08435), EC 3.1.2.14
   H2O + Tetradecenoyl-ACP -> H+ + ACP + tetradecenoate  (cytosol)

314. enoyl-[acyl-carrier-protein] reductase (NADH) (n-C16:1) (rxn08394), EC 1.3.1.9
   NADH + H+ + trans-3-cis-9-palmitoleoyl-[acyl-carrier protein] -> NAD + Hexadecenoyl-ACP  (cytosol)

315. fatty-acyl-ACP hydrolase (rxn08437), EC 3.1.2.14
   H2O + Hexadecenoyl-ACP -> H+ + ACP + hexadecenoate  (cytosol)

316. enoyl-[acyl-carrier-protein] reductase (NADH) (n-C18:0) (rxn08396), EC 1.3.1.9
   NADH + H+ + trans-octadec-2-enoyl-[acyl-carrier protein] -> NAD + Octadecanoyl-ACP  (cytosol)

317. enoyl-[acyl-carrier-protein] reductase (NADH) (n-C18:1) (rxn08398), EC 1.3.1.9
   NADH + H+ + trans-3-cis-11-vacceoyl-[acyl-carrier protein] -> NAD + Octadecenoyl-ACP  (cytosol)

318. fatty-acyl-ACP hydrolase (rxn09455), EC 3.1.2.14
   H2O + Octadecenoyl-ACP -> H+ + ACP + octadecenoate  (cytosol)

319. 3-hydroxyacyl-CoA dehydratase (3-hydroxyoctadecanoyl-CoA) (rxn08413), EC 4.2.1.17
   H2O + (2E)-Octadecenoyl-CoA -> (S)-3-Hydroxyoctadecanoyl-CoA  (cytosol)

320. fatty-acid-CoA ligase (decanoate transport via vectoral Co-A coupling) (rxn08448), EC 6.2.1.3
   ATP + CoA + H+ + Decanoate -> PPi + AMP + Decanoyl-CoA  (cytosol)

321. fatty-acid-CoA ligase (hexanoate transport via vectoral Co-A coupling) (rxn08456), EC 6.2.1.3
   ATP + CoA + H+ + Hexanoate -> PPi + AMP + Hexanoyl-CoA  (cytosol)

322. fatty-acid-CoA ligase (octanoate transport via vectoral Co-A coupling) (rxn08457), EC 6.2.1.3
   ATP + CoA + H+ + octanoate -> PPi + AMP + Octanoyl-CoA  (cytosol)

323. Glycerophosphodiester phosphodiesterase (Glycerophosphoserine) (rxn08668), EC 3.1.4.46
   H2O + Glycerophosphoserine -> L-Serine + Glycerol-3-phosphate  (cytosol)

324. Phosphatidylserine syntase (Ecoli) (rxn10111), EC 2.7.8.8
   L-Serine + CDP-diacylglycerol -> CMP + phosphatidylserine (Ecoli)  (cytosol)

325. Phosphatidylserine decarboxylase (Ecoli) (rxn10110), EC 4.1.1.65
   H+ + phosphatidylserine (Ecoli) -> CO2 + Phosphatidylethanolamine (Ecoli)  (cytosol)

326. Lysophospholipase L1 (2-acylglycerophosphoethanolamine, n-C12:0) (periplasm) (rxn08803), EC 3.1.1.5
   H2O + 1-Acyl-sn-glycero-3-phosphoethanolamine dodecanoyl -> H+ + Glycerophosphoethanolamine + ddca  (cytosol)

327. Lysophospholipase L1 (2-acylglycerophosphoethanolamine, n-C14:0) (periplasm) (rxn08804), EC 3.1.1.5
   H2O + 1-Acyl-sn-glycero-3-phosphoethanolamine tetradecanoyl -> H+ + Glycerophosphoethanolamine + Myristic acid  (cytosol)

328. Lysophospholipase L1 (2-acylglycerophosphoethanolamine, n-C14:1) (periplasm) (rxn08805), EC 3.1.1.5
   H2O + 1-Acyl-sn-glycero-3-phosphoethanolamine tetradec-7-enoyl -> H+ + Glycerophosphoethanolamine + tetradecenoate  (cytosol)

329. Lysophospholipase L1 (2-acylglycerophosphoethanolamine, n-C16:0) (periplasm) (rxn08806), EC 3.1.1.5
   H2O + 1-Acyl-sn-glycero-3-phosphoethanolamine hexadecanoyl -> H+ + Palmitate + Glycerophosphoethanolamine  (cytosol)

330. Lysophospholipase L1 (2-acylglycerophosphoethanolamine, n-C16:1) (periplasm) (rxn08807), EC 3.1.1.5
   H2O + 1-Acyl-sn-glycero-3-phosphoethanolamine hexadec-9-enoyl -> H+ + Glycerophosphoethanolamine + hexadecenoate  (cytosol)

331. Lysophospholipase L1 (2-acylglycerophosphoethanolamine, n-C18:0) (periplasm) (rxn08808), EC 3.1.1.5
   H2O + H+ + L-2-Lysophosphatidylethanolamine -> Glycerophosphoethanolamine + ocdca  (cytosol)

332. Lysophospholipase L1 (2-acylglycerophosphoethanolamine, n-C18:1) (periplasm) (rxn08809), EC 3.1.1.5
   H2O + L-2-Lysophosphatidylethanolamine -> H+ + Glycerophosphoethanolamine + octadecenoate  (cytosol)

333. Lysophospholipase L1 (2-acylglycerophosphoglycerol, n-C12:0) (periplasm) (rxn08810), EC 3.1.1.5
   H2O + 1-Acyl-sn-glycero-3-phosphoglycerol dodecanoyl -> H+ + ddca + Glycerophosphoglycerol  (cytosol)

334. Glycerophosphodiester phosphodiesterase (Glycerophosphoglycerol) (rxn08669), EC 3.1.4.46
   H2O + Glycerophosphoglycerol -> Glycerol-3-phosphate + Glycerol  (cytosol)

335. Lysophospholipase L1 (2-acylglycerophosphoglycerol, n-C14:0) (periplasm) (rxn08811), EC 3.1.1.5
   H2O + 1-Acyl-sn-glycero-3-phosphoglycerol tetradecanoyl -> H+ + Glycerophosphoglycerol + Myristic acid  (cytosol)

336. Lysophospholipase L1 (2-acylglycerophosphoglycerol, n-C14:1) (periplasm) (rxn08812), EC 3.1.1.5
   H2O + 1-Acyl-sn-glycero-3-phosphoglycerol tetradec-7-enoyl -> H+ + Glycerophosphoglycerol + tetradecenoate  (cytosol)

337. Lysophospholipase L1 (2-acylglycerophosphoglycerol, n-C16:0) (periplasm) (rxn08813), EC 3.1.1.5
   H2O + 1-Acyl-sn-glycero-3-phosphoglycerol hexadecanoyl -> H+ + Palmitate + Glycerophosphoglycerol  (cytosol)

338. Lysophospholipase L1 (2-acylglycerophosphoglycerol, n-C16:1) (periplasm) (rxn08814), EC 3.1.1.5
   H2O + 1-Acyl-sn-glycero-3-phosphoglycerol hexadec-9-enoyl -> H+ + Glycerophosphoglycerol + hexadecenoate  (cytosol)

339. Lysophospholipase L1 (2-acylglycerophosphoglycerol, n-C18:0) (periplasm) (rxn08815), EC 3.1.1.5
   H2O + 1-Acyl-sn-glycero-3-phosphoglycerol octadecanoyl -> H+ + ocdca + Glycerophosphoglycerol  (cytosol)

340. Lysophospholipase L1 (2-acylglycerophosphoglycerol, n-C18:1) (periplasm) (rxn08816), EC 3.1.1.5
   H2O + 1-Acyl-sn-glycero-3-phosphoglycerol octadec-11-enoyl -> H+ + Glycerophosphoglycerol + octadecenoate  (cytosol)

341. Lysophospholipase L2 (2-acylglycerophosphotidate, n-C12:0) (rxn08817), EC 3.1.1.5
   H2O + 2-dodecanoyl-sn-glycerol 3-phosphate -> H+ + Glycerol-3-phosphate + ddca  (cytosol)

342. Lysophospholipase L2 (2-acylglycerophosphotidate, n-C14:0) (rxn08818), EC 3.1.1.5
   H2O + 2-tetradecanoyl-sn-glycerol 3-phosphate -> H+ + Glycerol-3-phosphate + Myristic acid  (cytosol)

343. Lysophospholipase L2 (2-acylglycerophosphotidate, n-C14:1) (rxn08819), EC 3.1.1.5
   H2O + 2-tetradec-7-enoyl-sn-glycerol 3-phosphate -> H+ + Glycerol-3-phosphate + tetradecenoate  (cytosol)

344. Lysophospholipase L2 (2-acylglycerophosphotidate, n-C16:0) (rxn08820), EC 3.1.1.5
   H2O + 2-hexadecanoyl-sn-glycerol 3-phosphate -> H+ + Glycerol-3-phosphate + Palmitate  (cytosol)

345. Lysophospholipase L2 (2-acylglycerophosphotidate, n-C16:1) (rxn08821), EC 3.1.1.5
   H2O + 2-hexadec-9-enoyl-sn-glycerol 3-phosphate -> H+ + Glycerol-3-phosphate + hexadecenoate  (cytosol)

346. Lysophospholipase L2 (2-acylglycerophosphotidate, n-C18:0) (rxn08822), EC 3.1.1.5
   H2O + 2-octadecanoyl-sn-glycerol 3-phosphate -> H+ + Glycerol-3-phosphate + ocdca  (cytosol)

347. Lysophospholipase L2 (2-acylglycerophosphotidate, n-C18:1) (rxn08823), EC 3.1.1.5
   H2O + 2-octadec-11-enoyl-sn-glycerol 3-phosphate -> H+ + Glycerol-3-phosphate + octadecenoate  (cytosol)

348. Lysophospholipase L2 (2-acylglycerophosphoethanolamine, n-C12:0) (rxn08838), EC 3.1.1.5
   H2O + 2-Acyl-sn-glycero-3-phosphoethanolamine dodecanoyl -> H+ + Glycerophosphoethanolamine + ddca  (cytosol)

349. Lysophospholipase L2 (2-acylglycerophosphoethanolamine, n-C14:0) (rxn08839), EC 3.1.1.5
   H2O + 2-Acyl-sn-glycero-3-phosphoethanolamine tetradecanoyl -> H+ + Glycerophosphoethanolamine + Myristic acid  (cytosol)

350. Lysophospholipase L2 (2-acylglycerophosphoethanolamine, n-C14:1) (rxn08840), EC 3.1.1.5
   H2O + 2-Acyl-sn-glycero-3-phosphoethanolamine tetradec-7-enoyl -> H+ + Glycerophosphoethanolamine + tetradecenoate  (cytosol)

351. Lysophospholipase L2 (2-acylglycerophosphoethanolamine, n-C16:0) (rxn08841), EC 3.1.1.5
   H2O + 2-Acyl-sn-glycero-3-phosphoethanolamine (n-C16:0) -> H+ + Palmitate + Glycerophosphoethanolamine  (cytosol)

352. Lysophospholipase L2 (2-acylglycerophosphoethanolamine, n-C16:1) (rxn08842), EC 3.1.1.5
   H2O + 2-Acyl-sn-glycero-3-phosphoethanolamine hexadec-9-enoyl -> H+ + Glycerophosphoethanolamine + hexadecenoate  (cytosol)

353. Lysophospholipase L2 (2-acylglycerophosphoethanolamine, n-C18:0) (rxn08843), EC 3.1.1.5
   H2O + 2-Acyl-sn-glycero-3-phosphoethanolamine (n-C18:0) -> H+ + Glycerophosphoethanolamine + ocdca  (cytosol)

354. Lysophospholipase L2 (2-acylglycerophosphoethanolamine, n-C18:1) (rxn08844), EC 3.1.1.5
   H2O + 2-Acyl-sn-glycero-3-phosphoethanolamine octadec-11-enoyl -> H+ + Glycerophosphoethanolamine + octadecenoate  (cytosol)

355. Lysophospholipase L2 (2-acylglycerophosphoglycerol, n-C12:0) (rxn08845), EC 3.1.1.5
   H2O + 2-Acyl-sn-glycero-3-phosphoglycerol dodecanoyl -> H+ + ddca + Glycerophosphoglycerol  (cytosol)

356. Lysophospholipase L2 (2-acylglycerophosphoglycerol, n-C14:0) (rxn08846), EC 3.1.1.5
   H2O + 2-Acyl-sn-glycero-3-phosphoglycerol tetradecanoyl -> H+ + Glycerophosphoglycerol + Myristic acid  (cytosol)

357. Lysophospholipase L2 (2-acylglycerophosphoglycerol, n-C14:1) (rxn08847), EC 3.1.1.5
   H2O + 2-Acyl-sn-glycero-3-phosphoglycerol tetradec-7-enoyl -> H+ + Glycerophosphoglycerol + tetradecenoate  (cytosol)

358. Lysophospholipase L2 (2-acylglycerophosphoglycerol, n-C16:0) (rxn08848), EC 3.1.1.5
   H2O + 2-Acyl-sn-glycero-3-phosphoglycerol hexadecanoyl -> H+ + Palmitate + Glycerophosphoglycerol  (cytosol)

359. Lysophospholipase L2 (2-acylglycerophosphoglycerol, n-C16:1) (rxn08849), EC 3.1.1.5
   H2O + 2-Acyl-sn-glycero-3-phosphoglycerol hexadec-9-enoyl -> H+ + Glycerophosphoglycerol + hexadecenoate  (cytosol)

360. Lysophospholipase L2 (2-acylglycerophosphoglycerol, n-C18:0) (rxn08850), EC 3.1.1.5
   H2O + 2-Acyl-sn-glycero-3-phosphoglycerol octadecanoyl -> H+ + ocdca + Glycerophosphoglycerol  (cytosol)

361. Lysophospholipase L2 (2-acylglycerophosphoglycerol, n-C18:1) (rxn08851), EC 3.1.1.5
   H2O + 2-Acyl-sn-glycero-3-phosphoglycerol octadec-11-enoyl -> H+ + Glycerophosphoglycerol + octadecenoate  (cytosol)

362. Lysyl-tRNA synthetase (rxn08857), EC 6.1.1.6
   ATP + L-Lysine + H+ + tRNA(Lys) -> PPi + AMP + L-Lysine-tRNA (Lys)  (cytosol)

363. murein L,D-carboxypeptidase (murein5px4p) (periplasm) (rxn08926), EC 3.4.17.13
   H2O + two disacharide linked murein units, pentapeptide crosslinked tetrapeptide (A2pm->D-ala) (middle of chain) <-> Ala-Ala + two disacharide linked murein units, tripeptide crosslinked tetrapeptide (A2pm->D-ala) (middle of chain)  (cytosol)

364. murein L,D-carboxypeptidase (murein5p5p) (periplasm) (rxn08928), EC 3.4.17.13
   H2O + two linked disacharide pentapeptide murein units (uncrosslinked, middle of chain) <-> Ala-Ala + two linked disacharide pentapeptide and tripeptide murein units (uncrosslinked, middle of chain)  (cytosol)

365. 5'-nucleotidase (dIMP) (rxn09010), EC 3.1.3.5
   H2O + dIMP -> Phosphate + H+ + Deoxyinosine  (cytosol)

366. Nucleoside triphosphate tripolyhydrolase (rxn09016), EC 3.1.5.1
   H2O + GTP -> H+ + Guanosine + Triphosphate  (cytosol)

367. polyphosphate kinase (rxn09176), EC 2.7.4.1
   ATP + Phosphate + H+ <-> ADP + PPi  (cytosol)

368. UDP-N-acetyl-D-glucosamine pyrophosphohydrolase (periplasm) (rxn09341), EC 3.6.1.45
   H2O + UDP-N-acetylglucosamine -> UMP + N-Acetyl-D-glucosamine1-phosphate  (cytosol)

369. N-acetyl-D-glucosamine 1-phosphatase (periplasm) (rxn08038), EC 3.1.3.10
   H2O + N-Acetyl-D-glucosamine1-phosphate -> Phosphate + H+ + N-Acetyl-D-glucosamine  (cytosol)

370. UDPgalactose pyrophosphohydrolase (rxn09348), EC 3.6.1.45
   H2O + UDP-galactose -> UMP + D-Galactose 1-phosphate  (cytosol)

371. D-galactose 1-phosphatase (rxn08571), EC 3.1.3.10
   H2O + D-Galactose 1-phosphate -> Phosphate + H+ + Galactose  (cytosol)

372. UDP-D-glucuronate pyrophosphohydrolase (periplasm) (rxn09355), EC 3.6.1.45
   H2O + UDPglucuronate -> UMP + D-Glucuronate 1-phosphate  (cytosol)

373. 1,4-alpha-glucan branching enzyme (rxn09399), EC 2.4.1.18
   Amylose <-> Glycogen  (cytosol)

374. cpd00155 phosphorylase (rxn05740), EC 2.4.1.1
   Phosphate + H+ + Glycogen <-> Glucose-1-phosphate + glycogen(n-1)  (cytosol)

375. glycogen phosphorylase (rxn10363), EC 2.4.1.1
   Phosphate + H+ + branching glycogen <-> Glucose-1-phosphate + glycogen(n-1)branch  (cytosol)

376. glycogen synthase (ADPGlc) (rxn08615), EC 2.4.1.21
   ADPglucose + glycogen(n-1) <-> ADP + Glycogen  (cytosol)

377. 1,4-alpha-glucan branching enzyme (glycogen -> bglycogen) (rxn08605), EC 2.4.1.18
   Glycogen <-> branching glycogen  (cytosol)

378. glycogen synthase (UDPGlc) (rxn09398), EC 2.4.1.11
   UDP-glucose + glycogen(n-1) <-> UDP + Glycogen  (cytosol)

379. glutamate-5-semialdehyde dehydrogenase (rxn09412), EC 1.2.1.41
   NADH + L-Glutamyl 5-phosphate <-> NAD + Phosphate + L-Glutamate5-semialdehyde  (cytosol)

380. fatty-acid--CoA ligase (n-C26:0), peroxisomal (rxn09445), EC 6.2.1.3
   ATP + CoA + H+ + hexacosanoate -> PPi + AMP + Hexacosanoyl-CoA  (cytosol)

381. fatty-acid--CoA ligase (n-C24:0), peroxisomal (rxn09446), EC 6.2.1.3
   ATP + CoA + H+ + tetracosanoate -> PPi + AMP + Lignoceroyl-CoA  (cytosol)

382. fatty-acyl-ACP hydrolase (rxn09454), EC 3.1.2.14
   H2O + Octadecynoyl-ACP -> H+ + ACP + octadecynoate  (cytosol)

383. fatty-acid--CoA ligase (octadecynoate) (rxn09447), EC 6.2.1.3
   ATP + CoA + H+ + octadecynoate -> PPi + AMP + Octadecynoyl-CoA  (cytosol)

384. 3-hydroxyacyl-CoA dehydratase (3-hydroxyhexacosyl-CoA), peroxisomal (rxn09473), EC 4.2.1.17
   H2O + trans-Hexacos-2-enoyl-CoA <-> (S)-3-Hydroxyhexacosyl-CoA  (cytosol)

385. biotin synthase (rxn09531), EC 2.8.1.6
   S + Dethiobiotin -> 2 H+ + BIOT  (cytosol)

386. mevalonate kinase (gtp) (rxn09615), EC 2.7.1.36
   GTP + Mevalonic acid -> GDP + 5-phosphomevalonate  (cytosol)

387. cytosine 5-methyltransferase (rxn09888), EC 2.1.1.37
   S-Adenosyl-L-methionine + Cytosine -> S-Adenosyl-homocysteine + H+ + 5-Methylcytosine  (cytosol)

388. dihydroxy-acid dehydratase (2,3-dihydroxy-3-methylpentanoate) (rxn09889), EC 4.2.1.9
   2,3-Dihydroxy-3-methylvalerate -> H2O + (R)-2-Oxo-3-methylpentanoate  (cytosol)

389. alpha-amylase (rxn09952), EC 3.2.1.1
   Starch <-> Dextrin  (cytosol)

390. 3-phytase (rxn09991), EC 3.1.3.8
   H2O + Phytate -> Phosphate + H+ + Inositol 1,3,4,5,6-pentakisphosphate  (cytosol)

391. Salicin 6-phosphate glucohydrolase (rxn09992), EC 3.2.1.86
   H2O + Salicin-6P -> D-glucose-6-phosphate + Saligenin  (cytosol)

392. xylan 1,4-beta-xylosidase (rxn09995), EC 3.2.1.37
   H2O + 1,4-beta-D-Xylan <-> Xylose  (cytosol)

393. fatty-acid--CoA ligase (Iso-C16:1) (rxn10019), EC 6.2.1.3
   ATP + CoA + Fatty acid (Iso-C16:1) -> PPi + AMP + Iso-C16:1 CoA  (cytosol)

394. fatty-acid--CoA ligase (anteiso-C17:1) (rxn10020), EC 6.2.1.3
   ATP + CoA + Fatty acid (Anteiso-C17:1) -> PPi + AMP + Anteiso-C17:1 CoA  (cytosol)

395. fatty-acid--CoA ligase (Iso-C17:1) (rxn10021), EC 6.2.1.3
   ATP + CoA + Fatty acid (Iso-C17:1) -> PPi + AMP + Iso-C17:1 CoA  (cytosol)

396. dCMP deaminase (CMP) (rxn10054), EC 3.5.4.12
   H2O + CMP + H+ -> NH3 + UMP  (cytosol)

397. NAD kinase (GTP) (rxn10056), EC 2.7.1.23
   NAD + GTP -> NADP + GDP  (cytosol)

398. NAD kinase (dGTP) (rxn10058), EC 2.7.1.23
   NAD + dGTP -> NADP + dGDP  (cytosol)

399. NAD kinase (dTTP) (rxn10060), EC 2.7.1.23
   NAD + TTP -> NADP + dTDP  (cytosol)

400. 2,3-diketo-5-methylthio-1-phosphopentane degradation reaction (rxn10075)
   3 H2O + 2,3-diketo5-methylthio-1-phosphopentane -> Phosphate + Formate + 7 H+ + 4-methylthio 2-oxobutyrate  (cytosol)

401. cob(I)alamin adenosyltransferase (rxn10091), EC 2.5.1.17
   H2O + ATP + Cbl <-> Phosphate + PPi + Calomide  (cytosol)

402. CDP-glycerol:poly(glycerophosphate) glycerophosphotransferase (rxn10192), EC 2.7.8.12
   45 CDPglycerol + N-Acetyl-beta-D-mannosaminyl-1,4-N-acetyl-D- glucosaminyldiphosphoundecaprenol -> 45 CMP + Prenol-45n teichoic acid  (cytosol)

403. Poly(glycerol-phosphate) alpha-glucosyltransferase (rxn10193), EC 2.4.1.52
   45 UDP-glucose + Prenol-45n teichoic acid -> 45 UDP + Prenol-45n teichoic acid-glucose substituted  (cytosol)

404. isoheptadecanoyl-phosphatidylserine decarboxylase (rxn10232), EC 4.1.1.65
   CO2 + Diisoheptadecanoylphosphatidylethanolamine -> 2 H+ + Diisoheptadecanoylphosphatidylserine  (cytosol)

405. anteisoheptadecanoyl-phosphatidylserine decarboxylase (rxn10233), EC 4.1.1.65
   CO2 + Dianteisoheptadecanoylphosphatidylethanolamine -> 2 H+ + Dianteisoheptadecanoylphosphatidylserine  (cytosol)

406. isotetradecanoyl-phosphatidylserine decarboxylase (rxn10234), EC 4.1.1.65
   CO2 + Diisotetradecanoylphosphatidylethanolamine -> 2 H+ + Diisotetradecanoylphosphatidylserine  (cytosol)

407. isopentadecanoyl-phosphatidylserine decarboxylase (rxn10235), EC 4.1.1.65
   CO2 + Diisopentadecanoylphosphatidylethanolamine -> 2 H+ + Diisopentadecanoylphosphatidylserine  (cytosol)

408. anteisopentadecanoyl-phosphatidylserine decarboxylase (rxn10236), EC 4.1.1.65
   CO2 + Dianteisopentadecanoylphosphatidylethanolamine -> 2 H+ + Dianteisopentadecanoylphosphatidylserine  (cytosol)

409. isohexadecanoyl-phosphatidylserine decarboxylase (rxn10237), EC 4.1.1.65
   CO2 + Diisohexadecanoylphosphatidylethanolamine -> 2 H+ + Diisohexadecanoylphosphatidylserine  (cytosol)

410. isoheptadecanoyl-Diacylglycerol kinase (rxn10253), EC 2.7.1.107
   ATP + 1,2-Diisoheptadecanoyl-sn-glycerol -> ADP + 1,2-diisoheptadecanoyl-sn-glycerol 3-phosphate  (cytosol)

411. anteisoheptadecanoyl-Diacylglycerol kinase (rxn10254), EC 2.7.1.107
   ATP + 1,2-Dianteisoheptadecanoyl-sn-glycerol -> ADP + 1,2-dianteisoheptadecanoyl-sn-glycerol 3-phosphate  (cytosol)

412. isotetradecanoyl-Diacylglycerol kinase (rxn10255), EC 2.7.1.107
   ATP + 1,2-Diisotetradecanoyl-sn-glycerol -> ADP + 1,2-diisotetradecanoyl-sn-glycerol 3-phosphate  (cytosol)

413. isopentadecanoyl-Diacylglycerol kinase (rxn10256), EC 2.7.1.107
   ATP + 1,2-Diisopentadecanoyl-sn-glycerol -> ADP + 1,2-diisopentadecanoyl-sn-glycerol 3-phosphate  (cytosol)

414. anteisopentadecanoyl-Diacylglycerol kinase (rxn10257), EC 2.7.1.107
   ATP + 1,2-Dianteisopentadecanoyl-sn-glycerol -> ADP + 1,2-dianteisopentadecanoyl-sn-glycerol 3-phosphate  (cytosol)

415. isohexadecanoyl-Diacylglycerol kinase (rxn10258), EC 2.7.1.107
   ATP + 1,2-Diisohexadecanoyl-sn-glycerol -> ADP + 1,2-diisohexadecanoyl-sn-glycerol 3-phosphate  (cytosol)

416. palmitoyl-lipoteichoic acid synthesis (n=24), linked, unsubstituted (rxn10289), EC 2.7.8.12
   24 CDPglycerol + Diglucosyl-1,2 dipalmitoylglycerol -> 24 CMP + Palmitoyllipoteichoic acid (n=24), linked, unsubstituted  (cytosol)

417. palmitoyl-lipoteichoic acid synthesis (n=24), linked, glucose substituted (rxn10298), EC 2.4.1.52
   24 UDP-glucose + Palmitoyllipoteichoic acid (n=24), linked, unsubstituted -> 24 UDP + Palmitoyllipoteichoic acid (n=24), linked, glucose substituted  (cytosol)

418. myristoyl-lipoteichoic acid synthesis (n=24), linked, unsubstituted (rxn10290), EC 2.7.8.12
   24 CDPglycerol + Diglucosyl-1,2 dimyristoylglycerol -> 24 CMP + Myristoyllipoteichoic acid (n=24), linked, unsubstituted  (cytosol)

419. myristoyl-lipoteichoic acid synthesis (n=24), linked, glucose substituted (rxn10299), EC 2.4.1.52
   24 UDP-glucose + Myristoyllipoteichoic acid (n=24), linked, unsubstituted -> 24 UDP + Myristoyllipoteichoic acid (n=24), linked, glucose substituted  (cytosol)

420. stearoyl-lipoteichoic acid synthesis (n=24), linked, unsubstituted (rxn10291), EC 2.7.8.12
   24 CDPglycerol + Diglucosyl-1,2 distearoylglycerol -> 24 CMP + Stearoyllipoteichoic acid (n=24), linked, unsubstituted  (cytosol)

421. stearoyl-lipoteichoic acid synthesis (n=24), linked, glucose substituted (rxn10300), EC 2.4.1.52
   24 UDP-glucose + Stearoyllipoteichoic acid (n=24), linked, unsubstituted -> 24 UDP + Stearoyllipoteichoic acid (n=24), linked, glucose substituted  (cytosol)

422. isoheptadecanoyl-lipoteichoic acid synthesis (n=24), linked, unsubstituted (rxn10292), EC 2.7.8.12
   24 CDPglycerol + Diglucosyl-1,2 diisoheptadecanoylglycerol -> 24 CMP + Isoheptadecanoyllipoteichoic acid (n=24), linked, unsubstituted  (cytosol)

423. isoheptadecanoyl-lipoteichoic acid synthesis (n=24), linked, glucose substituted (rxn10301), EC 2.4.1.52
   24 UDP-glucose + Isoheptadecanoyllipoteichoic acid (n=24), linked, unsubstituted -> 24 UDP + Isoheptadecanoyllipoteichoic acid (n=24), linked, glucose substituted  (cytosol)

424. anteisoheptadecanoyl-lipoteichoic acid synthesis (n=24), linked, unsubstituted (rxn10293), EC 2.7.8.12
   24 CDPglycerol + Diglucosyl-1,2 dianteisoheptadecanoylglycerol -> 24 CMP + Anteisoheptadecanoyllipoteichoic acid (n=24), linked, unsubstituted  (cytosol)

425. anteisoheptadecanoyl-lipoteichoic acid synthesis (n=24), linked, glucose substituted (rxn10302), EC 2.4.1.52
   24 UDP-glucose + Anteisoheptadecanoyllipoteichoic acid (n=24), linked, unsubstituted -> 24 UDP + Anteisoheptadecanoyllipoteichoic acid (n=24), linked, glucose substituted  (cytosol)

426. isotetradecanoyl-lipoteichoic acid synthesis (n=24), linked, unsubstituted (rxn10294), EC 2.7.8.12
   24 CDPglycerol + Diglucosyl-1,2 diisotetradecanoylglycerol -> 24 CMP + Isotetradecanoyllipoteichoic acid (n=24), linked, unsubstituted  (cytosol)

427. isotetradecanoyl-lipoteichoic acid synthesis (n=24), linked, glucose substituted (rxn10303), EC 2.4.1.52
   24 UDP-glucose + Isotetradecanoyllipoteichoic acid (n=24), linked, unsubstituted -> 24 UDP + Isotetradecanoyllipoteichoic acid (n=24), linked, glucose substituted  (cytosol)

428. isopentadecanoyl-lipoteichoic acid synthesis (n=24), linked, unsubstituted (rxn10295), EC 2.7.8.12
   24 CDPglycerol + Diglucosyl-1,2 diisopentadecanoylglycerol -> 24 CMP + Isopentadecanoyllipoteichoic acid (n=24), linked, unsubstituted  (cytosol)

429. isopentadecanoyl-lipoteichoic acid synthesis (n=24), linked, glucose substituted (rxn10304), EC 2.4.1.52
   24 UDP-glucose + Isopentadecanoyllipoteichoic acid (n=24), linked, unsubstituted -> 24 UDP + Isopentadecanoyllipoteichoic acid (n=24), linked, glucose substituted  (cytosol)

430. anteisopentadecanoyl-lipoteichoic acid synthesis (n=24), linked, unsubstituted (rxn10296), EC 2.7.8.12
   24 CDPglycerol + Diglucosyl-1,2 dianteisopentadecanoylglycerol -> 24 CMP + Anteisopentadecanoyllipoteichoic acid (n=24), linked, unsubstituted  (cytosol)

431. anteisopentadecanoyl-lipoteichoic acid synthesis (n=24), linked, glucose substituted (rxn10305), EC 2.4.1.52
   24 UDP-glucose + Anteisopentadecanoyllipoteichoic acid (n=24), linked, unsubstituted -> 24 UDP + Anteisopentadecanoyllipoteichoic acid (n=24), linked, glucose substituted  (cytosol)

432. isohexadecanoyl-lipoteichoic acid synthesis (n=24), linked, unsubstituted (rxn10297), EC 2.7.8.12
   24 CDPglycerol + Diglucosyl-1,2 diisohexadecanoylglycerol -> 24 CMP + Isohexadecanoyllipoteichoic acid (n=24), linked, unsubstituted  (cytosol)

433. isohexadecanoyl-lipoteichoic acid synthesis (n=24), linked, glucose substituted (rxn10306), EC 2.4.1.52
   24 UDP-glucose + Isohexadecanoyllipoteichoic acid (n=24), linked, unsubstituted -> 24 UDP + Isohexadecanoyllipoteichoic acid (n=24), linked, glucose substituted  (cytosol)

434. fatty-acid--CoA ligase (Iso-C14:0) (rxn10404), EC 6.2.1.3
   ATP + CoA + H+ + fa1 -> PPi + AMP + Iso-C14:0 CoA  (cytosol)

435. fatty-acid--CoA ligase (anteiso-C15:0) (rxn10405), EC 6.2.1.3
   ATP + CoA + H+ + fa4 -> PPi + AMP + Anteiso-C15:0 CoA  (cytosol)

436. fatty-acid--CoA ligase (Iso-C15:0) (rxn10406), EC 6.2.1.3
   ATP + CoA + H+ + fa3 -> PPi + AMP + Iso-C15:0 CoA  (cytosol)

437. fatty-acid--CoA ligase (Iso-C16:0) (rxn10407), EC 6.2.1.3
   ATP + CoA + H+ + fa6 -> PPi + AMP + Iso-C16:0 CoA  (cytosol)

438. fatty-acid--CoA ligase (anteiso-C17:0) (rxn10408), EC 6.2.1.3
   ATP + CoA + H+ + fa12 -> PPi + AMP + Anteiso-C17:0 CoA  (cytosol)

439. fatty-acid--CoA ligase (Iso-C17:0) (rxn10409), EC 6.2.1.3
   ATP + CoA + H+ + fa11 -> PPi + AMP + Iso-C17:0 CoA  (cytosol)

440. Ferrochelatase (rxn10790)
   Protoporphyrin + Iron(II) mycobactin T <-> Heme + 2 H+ + mycobactin T  (cytosol)

441. ferrochelatase (rxn12218)
   Fe2+ + Protoporphyrin <-> Heme + 2 H+  (cytosol)

442. Mycobactin Fe transfer (rxn10798)
   Iron(II) mycobactin T <-> Fe2+ + mycobactin T  (cytosol)

443. 3-dehydroquinate dehydratase (rxn11213)
   5-Dehydroquinate -> H2O + 5-Dehydroshikimate  (cytosol)

444. Shikimate:NADP+ 5-oxidoreductase (rxn01741), EC 1.1.1.25
   NADPH + H+ + 5-Dehydroshikimate -> NADP + Shikimate  (cytosol)

445. S-Adenosyl-L-methionine:tRNA (uracil-5-)-methyltransferase (rxn11547), EC 2.1.1.35
   S-Adenosyl-L-methionine + tRNA uridine -> S-Adenosyl-homocysteine + H+ + tRNA containing thymine  (cytosol)

446. S-Adenosyl-L-methionine:tRNA (guanine-N1-)-methyltransferase (rxn11548), EC 2.1.1.31
   S-Adenosyl-L-methionine + tRNA guanine -> S-Adenosyl-homocysteine + H+ + tRNA containing N1-methylguanine  (cytosol)

447. S-Adenosyl-L-methionine:tRNA (guanine-N7-)-methyltransferase (rxn11550), EC 2.1.1.33
   S-Adenosyl-L-methionine + tRNA guanine -> S-Adenosyl-homocysteine + tRNA containing N7-methylguanine  (cytosol)

448. rxn11599, EC 3.5.2.6
   H2O + Penicillin G -> H+ + Benzylpenicilloic acid  (cytosol)

449. S-Adenosyl-L-methionine:tRNA (uracil-5-)-methyltransferase (rxn11951), EC 2.1.1.35
   S-Adenosyl-L-methionine + tRNA UpsiC -> S-Adenosyl-homocysteine + H+ + tRNA TpsiC  (cytosol)

450. adenine phosphoribosyltransferase (rxn12778), EC 2.4.2.7
   PPi + AICAR <-> PRPP + C04051  (cytosol)

451. 3-Hydroxybutyryl-CoA-hydratase (rxn13420)
   H2O + Crotonyl-CoA <-> 3-Hydroxybutyryl-CoA  (cytosol)

452. 3-Hydroxybutyryl-CoA-reductase (rxn13421)
   NAD + 3-Hydroxybutyryl-CoA <-> NADH + H+ + Acetoacetyl-CoA  (cytosol)

453. ferredoxin-NADP reductase (rxn13705), EC 1.18.1.2
   NADP + H+ + ferrodoxin (reduced form 4:2) <-> NADPH + ferrodoxin (oxidized form 4:2)  (cytosol)

454. proline oxidase (rxn13741), EC 1.5.1.2
   L-Proline + Ubiquinone-8 -> H+ + 1-Pyrroline-5-carboxylate + Ubiquinol-8  (cytosol)

455. Peptidoglycan subunit synthesis (rxn13936)
   2 Undecaprenyl-diphospho-N-acetylmuramoyl--N-acetylglucosamine-L-ala-D-glu-meso-2-6-diaminopimeloyl-D-ala-D-ala -> 2 H+ + 2 Bactoprenyl diphosphate + two linked disacharide pentapeptide murein units (uncrosslinked, middle of chain)  (cytosol)

456. ATP:N-acetyl-D-hexosamine 1-phosphotransferase (rxn14093), EC 2.7.1.162
   ATP + N-Acetyl-D-hexosamine <-> ADP + N-Acetyl-alpha-D-hexosamine 1-phosphate  (cytosol)

457. [enzyme]-S-sulfanylcysteine:tRNA-uridine sulfurtransferase(ATP-hydrolysing) (rxn14132), EC 2.8.1.4
   ATP + tRNA uridine + C15812 <-> PPi + AMP + C15811 + tRNA containing s2U  (cytosol)

458. ATP:[protein]-L-tyrosine O-phosphotransferase (receptor-type) (rxn06181), EC 2.7.10.1, 2.7.10.2, 2.7.12.1, 2.7.12.2
   ATP + Protein tyrosine -> ADP + Protein tyrosine phosphate  (cytosol)

459. Protein-tyrosine-phosphate phosphohydrolase (rxn06182), EC 3.1.3.48
   H2O + Protein tyrosine phosphate -> Phosphate + H+ + Protein tyrosine  (cytosol)